Pathway: Two-component system - Enterobacter hormaechei subsp. xiangfangensis
KEGG pathway exf02020
Organism: Enterobacter hormaechei subsp. xiangfangensis (Prokaryotes > Bacteria > Enterobacteria > Enterobacter)
The steps and any description are KEGG's general ones. This genome's genes are matched to them by orthology.
Class: Environmental Information Processing > Signal transduction

Interactions and regulation (reference wiring, genes placed by orthology)
* Key: -> activation, -| inhibition, => induced expression, =| repressed expression, --- binding, -+- dissociation, ..> indirect effect, -/- lost interaction, ... state change.
* Orthophosphate is linked to phoR (relation type not given)
* phoR -> BFV63_04730 [phoB] (phosphorylation)
* Nitrate/Nitrite is linked to BFV63_12475 [narX] and BFV63_15730 [narQ] (relation type not given)
* BFV63_12475 [narX] -> BFV63_12480 [narL] (phosphorylation)
* BFV63_12480 [narL] =| BFV63_02000 [frdA]; BFV63_01995 [frdB]; BFV63_01990 [frdC]; BFV63_01985 [frdD]
* BFV63_12480 [narL] => BFV63_11460 [narG]/BFV63_12465 [narG]; BFV63_11465 [narH]/BFV63_12460 [narH]; BFV63_11470 [narJ]/BFV63_12455 [narJ]; BFV63_11475 [narI]/BFV63_12450 [narI]; BFV63_11425 [fdnG]/BFV63_11430 [fdnG]; BFV63_11420 [fdnH]; BFV63_11415 [fdnI]
* BFV63_15730 [narQ] -> BFV63_12480 [narL] (phosphorylation)
* Magnesium cation is linked to BFV63_08375 [phoQ] (relation type not given)
* BFV63_08375 [phoQ] -> BFV63_08380 [phoP] (phosphorylation)
* Polymyxin B is linked to BFV63_08375 [phoQ] (relation type not given)
* Potassium cation is linked to BFV63_20480 [envZ] (relation type not given)
* BFV63_20480 [envZ] -> BFV63_20485 [ompR] (phosphorylation)
* BFV63_20485 [ompR] => BFV63_14960 [ompC]; BFV63_07545 [ompF]
* D-Glucose 6-phosphate is linked to BFV63_00185 [uhpC] (relation type not given)
* BFV63_00185 [uhpC] -> BFV63_00180 [uhpB]
* BFV63_00180 [uhpB] -> BFV63_00175 [uhpA] (phosphorylation)
* BFV63_00175 [uhpA] => BFV63_00190 [uhpT]
* BFV63_09960 [rstB] -> BFV63_09965 [rstA] (phosphorylation)
* BFV63_21705 [cpxA] -> BFV63_21700 [cpxR] (phosphorylation)
* BFV63_21700 [cpxR] => BFV63_04000 [degP]; BFV63_19100 [mzrA]
* BFV63_19100 [mzrA] -> BFV63_20480 [envZ]
* D-Glucose is linked to the complex of BFV63_14975 [rcsC] + rcsF (relation type not given)
* the complex of BFV63_14975 [rcsC] + rcsF -> BFV63_14965 [rcsD] (phosphorylation)
* BFV63_14965 [rcsD] -> the complex of rcsA + BFV63_00290 [rcsB]/BFV63_14970 [rcsB] (phosphorylation)
* BFV63_13740 [sdiA] -> BFV63_13730 [uvrY]
* BFV63_17160 [csrA] => BFV63_17590 [barA]
* BFV63_17590 [barA] -> BFV63_13730 [uvrY] (phosphorylation)
* Fe3+ is linked to BFV63_19455 [basS] (relation type not given)
* BFV63_19455 [basS] -> BFV63_19450 [basR] (phosphorylation)
* BFV63_14420 [baeS] -> BFV63_14425 [baeR] (phosphorylation)
* BFV63_14425 [baeR] => BFV63_14415 [mdtD]; BFV63_15735 [acrD]
* BFV63_14425 [baeR] =| BFV63_14400 [mdtA]; BFV63_14405 [mdtB]; BFV63_14410 [mdtC]
* L-Noradrenaline/L-Adrenaline -> BFV63_18715 [qseC]
* BFV63_18715 [qseC] -> BFV63_18710 [qseB] (phosphorylation)
* BFV63_18710 [qseB] => BFV63_13775 [fliC]/BFV63_16260 [fliC]; BFV63_13770 [fliA]; BFV63_13565 [motA]; BFV63_13575 [flhD]; BFV63_13570 [flhC]
* Potassium cation -> BFV63_06315 [kdpD]
* BFV63_06315 [kdpD] -> BFV63_06310 [kdpE] (phosphorylation)
* BFV63_06310 [kdpE] => BFV63_06330 [kdpA]; BFV63_06325 [kdpB]; BFV63_06320 [kdpC]; BFV63_06335 [kdpF]
* Ubiquinone/Menaquinone/2-Demethylmenaquinone -| BFV63_19590 [arcB]
* BFV63_19590 [arcB] -> BFV63_03295 [arcA] (phosphorylation)
* BFV63_15040 [tctE] -> BFV63_15045 [tctD] (phosphorylation)
* BFV63_15045 [tctD] => BFV63_15060 [tctA]; BFV63_15055 [tctB]; BFV63_15050 [tctC]
* BFV63_04020 [glnD] -> BFV63_16160 [glnB]
* BFV63_16160 [glnB] -> BFV63_21930 [glnL]
* BFV63_21930 [glnL] -> BFV63_21935 [glnG] (phosphorylation)
* BFV63_21935 [glnG] => BFV63_21925 [glnA]
* Nitrogen is linked to BFV63_21930 [glnL] (relation type not given)
* L-Noradrenaline/L-Adrenaline is linked to BFV63_18715 [qseC] (relation type not given)
* BFV63_18715 [qseC] -> BFV63_16175 [glrK] (indirect effect)
* BFV63_16175 [glrK] -> the complex of BFV63_16165 [glrR] + BFV63_19555 [rpoN] (phosphorylation)
* the complex of BFV63_13555 [cheA] + BFV63_18985 [aer] group (BFV63_18985 [aer], BFV63_02245 [tsr], BFV63_02340 [tsr], BFV63_03025 [tsr], BFV63_10925 [tsr], BFV63_13515 [tar], BFV63_18980 [tar], BFV63_10715 [trg], BFV63_11265 [trg], BFV63_13510 [tap], BFV63_02135 [mcp], BFV63_10045 [mcp], BFV63_12525 [mcp], BFV63_18620 [mcp]) + BFV63_13550 [cheW] -> BFV63_13495 [cheY]; BFV63_13500 [cheB]; BFV63_15110 [cheV] (phosphorylation)
* BFV63_13500 [cheB] -| BFV63_18985 [aer] group (demethylation)
* BFV63_13505 [cheR] -> BFV63_18985 [aer] group (methylation)
* Citrate is linked to BFV63_18535 [dpiB] (relation type not given)
* Fumarate is linked to BFV63_13940 [dcuS] (relation type not given)
* BFV63_13940 [dcuS] -> BFV63_13945 [dcuR] (phosphorylation)
* BFV63_13945 [dcuR] => BFV63_13620 [dcuB]
* Pyruvate -> BFV63_14620 [btsS]
* BFV63_14620 [btsS] -> BFV63_14615 [btsR] (phosphorylation)
* BFV63_14615 [btsR] => BFV63_02960 [btsT]
* Pyruvate -> BFV63_15480 [pyrS]
* BFV63_15480 [pyrS] -> BFV63_15485 [pyrR] (phosphorylation)
* BFV63_15485 [pyrR] => BFV63_01150 [oxlT]
* BFV63_08085 [flgM] -| BFV63_13770 [fliA]

Genes
* phoR (BFV63_04735): two-component system sensor histidine kinase PhoR [K07636; EC 2.7.13.3]
* BFV63_04730: phosphate regulon transcriptional regulatory protein PhoB [K07657]
* BFV63_22170: phosphate ABC transporter substrate-binding protein PstS [K02040]
* BFV63_08375: sensor protein PhoQ [K07637; EC 2.7.13.3]
* BFV63_08380: DNA-binding response regulator [K07660]
* BFV63_20480: two-component system sensor histidine kinase EnvZ [K07638; EC 2.7.13.3]
* BFV63_20485: two-component system response regulator OmpR [K07659]
* BFV63_14960: porin OmpC [K09475]
* BFV63_07545: phosphoporin PhoE [K09476]
* BFV63_21705: two-component system sensor histidine kinase CpxA [K07640; EC 2.7.13.3]
* BFV63_21700: DNA-binding response regulator [K07662]
* BFV63_19100: EnvZ/OmpR regulon moderator [K25864]
* BFV63_09960: two-component system sensor histidine kinase RstB [K07639; EC 2.7.13.3]
* BFV63_09965: two-component system response regulator RstA [K07661]
* BFV63_04000: serine endoprotease [K04771; EC 3.4.21.107]
* BFV63_14420: two-component system sensor histidine kinase BaeA [K07642; EC 2.7.13.3]
* BFV63_14425: two-component system response regulator BaeR [K07664]
* BFV63_14400: multidrug transporter subunit MdtA [K07799]
* BFV63_14405: multidrug transporter subunit MdtB [K07788]
* BFV63_14410: multidrug transporter subunit MdtC [K07789]
* BFV63_14415: multidrug transporter subunit MdtD [K18326]
* BFV63_15735: aminoglycoside/multidrug transporter subunit AcrD [K18324]
* BFV63_19455: two-component system sensor histidine kinase BasS [K07643; EC 2.7.13.3]
* BFV63_19450: two-component system response regulator BasR [K07771]
* BFV63_06005: heavy metal RND transporter [K07796]
* BFV63_06000: copper-binding protein [K07810]
* BFV63_06010: efflux transporter periplasmic adaptor subunit [K07798]
* BFV63_06015: cation transporter [K07787]
* BFV63_18715: two-component system sensor histidine kinase QseC [K07645; EC 2.7.13.3]
* BFV63_18710: two-component system response regulator QseB [K07666]
* BFV63_13575: flagellar transcriptional activator FlhD [K02403]
* BFV63_13570: transcriptional regulator FlhC [K02402]
* BFV63_13775: flagellin [K02406]
* BFV63_16260: flagellin [K02406]
* BFV63_13770: RNA polymerase sigma factor FliA [K02405]
* BFV63_13565: flagellar motor stator protein MotA [K02556]
* BFV63_06315: two-component system sensor histidine kinase KdbD [K07646; EC 2.7.13.3]
* BFV63_06310: two-component system response regulator KdpE [K07667]
* BFV63_06330: potassium-transporting ATPase subunit KdpA [K01546]
* BFV63_06325: potassium-transporting ATPase subunit B [K01547; EC 7.2.2.6]
* BFV63_06320: potassium-transporting ATPase subunit C [K01548]
* BFV63_06335: potassium-transporting ATPase subunit F [K01545]
* BFV63_19590: aerobic respiration two-component sensor histidine kinase ArcB [K07648; EC 2.7.13.3]
* BFV63_03295: two-component system response regulator ArcA [K07773]
* BFV63_15040: histidine kinase [K07649; EC 2.7.13.3]
* BFV63_15045: DNA-binding response regulator [K07774]
* BFV63_15060: tripartite tricarboxylate transporter TctA [K07793]
* BFV63_15055: hypothetical protein [K07794]
* BFV63_15050: tricarboxylic transporter [K07795]
* dnaA (BFV63_00005): chromosomal replication initiation protein DnaA [K02313]
* BFV63_11310: D-alanyl-D-alanine dipeptidase [K08641; EC 3.4.13.22]
* BFV63_05755: outer membrane receptor protein [K19611]
* BFV63_12320: outer membrane receptor protein [K19611]
* BFV63_18535: histidine kinase [K07700; EC 2.7.13.3]
* BFV63_18520: [citrate (pro-3S)-lyase] ligase [K01910; EC 6.2.1.22]
* BFV63_18515: citrate lyase acyl carrier protein [K01646]
* BFV63_18510: citrate (pro-3S)-lyase subunit beta [K01644; EC 4.1.3.34]
* BFV63_18505: citrate lyase subunit alpha [K01643; EC 2.8.3.10]
* BFV63_18500: holo-ACP synthase CitX [K05964; EC 2.7.7.61]
* BFV63_18495: triphosphoribosyl-dephospho-CoA synthase CitG [K05966; EC 2.4.2.52]
* BFV63_13940: two-component system sensor histidine kinase DcuS [K07701; EC 2.7.13.3]
* BFV63_13945: two-component system response regulator DcuR [K07703]
* BFV63_13620: anaerobic C4-dicarboxylate transporter [K07792]
* BFV63_11380: NAD-dependent malic enzyme [K00027; EC 1.1.1.38]
* BFV63_14620: histidine kinase [K27882; EC 2.7.13.3]
* BFV63_14615: two-component system response regulator YehT [K27883]
* BFV63_02960: carbon starvation protein A [K23676]
* BFV63_15480: ECF transporter S component [K27884; EC 2.7.13.3]
* BFV63_15485: DNA-binding response regulator [K27885]
* BFV63_01150: hypothetical protein [K08177]
* BFV63_12475: two-component system sensor histidine kinase NarX [K07673; EC 2.7.13.3]
* BFV63_12480: two-component system response regulator NarL [K07684]
* BFV63_15730: two-component system sensor histidine kinase NarQ [K07674; EC 2.7.13.3]
* BFV63_11460: nitrate reductase subunit alpha [K00370; EC 1.7.5.1, 1.7.99.-]
* BFV63_12465: nitrate reductase subunit alpha [K00370; EC 1.7.5.1, 1.7.99.-]
* BFV63_11465: nitrate reductase subunit beta [K00371; EC 1.7.5.1, 1.7.99.-]
* BFV63_12460: nitrate reductase subunit beta [K00371; EC 1.7.5.1, 1.7.99.-]
* BFV63_11475: respiratory nitrate reductase subunit gamma [K00374; EC 1.7.5.1, 1.7.99.-]
* BFV63_12450: respiratory nitrate reductase subunit gamma [K00374; EC 1.7.5.1, 1.7.99.-]
* BFV63_11470: nitrate reductase molybdenum cofactor assembly chaperone [K00373]
* BFV63_12455: nitrate reductase molybdenum cofactor assembly chaperone [K00373]
* BFV63_11425: formate dehydrogenase-N subunit alpha [K08348; EC 1.17.5.3]
* BFV63_11430: sulfate ABC transporter substrate-binding protein [K08348; EC 1.17.5.3]
* BFV63_11420: formate dehydrogenase subunit beta [K08349]
* BFV63_11415: formate dehydrogenase subunit gamma [K08350]
* BFV63_02000: fumarate reductase (quinol) flavoprotein subunit [K00244; EC 1.3.5.1]
* BFV63_01995: fumarate reductase [K00245; EC 1.3.5.1]
* BFV63_01990: fumarate reductase subunit C [K00246]
* BFV63_01985: fumarate reductase [K00247]
* BFV63_00185: regulatory protein UhpC [K07783]
* BFV63_00180: two-component system sensor histidine kinase UhpB [K07675; EC 2.7.13.3]
* BFV63_00175: DNA-binding response regulator [K07686]
* BFV63_00190: hexose phosphate transporter [K07784]
* BFV63_00445: fimbrial protein [K20264]
* rcsF (BFV63_04165): colanic acid biosynthesis protein RcsF [K06080]
* BFV63_14975: two-component system sensor histidine kinase/response regulator [K07677; EC 2.7.13.3]
* BFV63_14965: phosphotransferase RcsD [K07676; EC 2.7.13.3]
* rcsA (BFV63_13875): helix-turn-helix transcriptional regulator [K07781]
* BFV63_00290: helix-turn-helix transcriptional regulator [K07687]
* BFV63_14970: DNA-binding response regulator [K07687]
* BFV63_17590: two-component sensor histidine kinase BarA [K07678; EC 2.7.13.3]
* BFV63_13730: two-component system response regulator UvrY [K07689]
* BFV63_13740: transcriptional regulator SdiA [K07782]
* BFV63_17160: carbon storage regulator [K03563]
* BFV63_05375: DNA-binding response regulator [K07688]
* BFV63_13520: fimbrial protein [K27078]
* BFV63_13535: fimbrial protein [K27078]
* BFV63_13540: polyketide synthase [K27078]
* BFV63_00435: pilus assembly protein PapD [K07346]
* BFV63_06780: long polar fimbrial chaperone LpfB [K07346]
* BFV63_09335: long polar fimbrial chaperone LpfB [K07346]
* BFV63_13530: sigma-fimbriae chaperone protein [K07346]
* BFV63_21335: fimbrial assembly protein [K07346]
* lfpB (BFV63_22155): fimbrial chaperone protein [K07346]
* BFV63_00300: usher protein FimD [K07347]
* BFV63_00430: pilus assembly protein PapC [K07347]
* BFV63_03875: outer membrane usher protein [K07347]
* BFV63_06775: fimbrial assembly protein [K07347]
* BFV63_09340: fimbrial assembly protein [K07347]
* BFV63_13525: fimbrial assembly protein [K07347]
* BFV63_21330: export and assembly usher protein of type 1 fimbriae [K07347]
* BFV63_22160: fimbrial protein [K07347]
* BFV63_04020: [protein-PII] uridylyltransferase [K00990; EC 2.7.7.59]
* BFV63_16160: transcriptional regulator [K04751]
* BFV63_21930: two-component system sensor histidine kinase NtrB [K07708; EC 2.7.13.3]
* BFV63_21935: nitrogen regulation protein NR(I) [K07712]
* BFV63_21925: type I glutamate--ammonia ligase [K01915; EC 6.3.1.2]
* BFV63_17915: acetyl-CoA acetyltransferase [K00626; EC 2.3.1.9]
* BFV63_21030: C4-dicarboxylate transporter DctA [K11103]
* BFV63_19555: RNA polymerase factor sigma-54 [K03092]
* BFV63_16175: two-component sensor histidine kinase [K07711; EC 2.7.13.3]
* BFV63_16165: two-component system response regulator GlrR [K07715]
* BFV63_13505: chemotaxis protein-glutamate O-methyltransferase [K00575; EC 2.1.1.80]
* BFV63_02135: chemotaxis protein [K03406]
* BFV63_10045: methyl-accepting chemotaxis protein II [K03406]
* BFV63_12525: chemotaxis protein [K03406]
* BFV63_18620: chemotaxis protein [K03406]
* BFV63_02245: methyl-accepting chemotaxis protein II [K05874]
* BFV63_02340: chemotaxis protein [K05874]
* BFV63_03025: methyl-accepting chemotaxis protein II [K05874]
* BFV63_10925: chemotaxis protein [K05874]
* BFV63_13515: methyl-accepting chemotaxis protein II [K05875]
* BFV63_18980: chemotaxis protein [K05875]
* BFV63_10715: chemotaxis protein [K05876]
* BFV63_11265: methyl-accepting chemotaxis protein [K05876]
* BFV63_13510: methyl-accepting protein IV [K05877]
* BFV63_18985: aerotaxis receptor Aer [K03776]
* BFV63_13550: chemotaxis protein CheW [K03408]
* BFV63_13555: chemotaxis protein CheA [K03407; EC 2.7.13.3]
* BFV63_13495: two-component system response regulator [K03413]
* BFV63_13500: chemotaxis response regulator protein-glutamate methylesterase [K03412; EC 3.1.1.61, 3.5.1.44]
* BFV63_15110: chemotaxis protein CheV [K03415]
* BFV63_20785: C4-dicarboxylate ABC transporter [K11688]
* BFV63_20780: C4-dicarboxylate ABC transporter [K11689]
* BFV63_20775: hypothetical protein [K11690]
* artP (BFV63_06140): arginine transporter ATP-binding subunit [K10004; EC 7.4.2.1]
* BFV63_06145: amino acid ABC transporter permease [K10002]
* BFV63_06150: amino acid ABC transporter permease [K10003]
* BFV63_06155: glutamate/aspartate ABC transporter substrate-binding protein [K10001]
* BFV63_20315: transcriptional regulator Crp [K10914]
* BFV63_12150: enoyl-CoA hydratase [K13816]
* BFV63_10930: glutaminase [K01425; EC 3.5.1.2]
* BFV63_06435: cytochrome d terminal oxidase subunit 1 [K00425; EC 7.1.1.7]
* BFV63_11690: cytochrome D ubiquinol oxidase subunit I [K00425; EC 7.1.1.7]
* BFV63_17965: cytochrome D ubiquinol oxidase subunit I [K00425; EC 7.1.1.7]
* BFV63_06440: cytochrome d ubiquinol oxidase subunit II [K00426; EC 7.1.1.7]
* BFV63_11695: cytochrome d ubiquinol oxidase subunit II [K00426; EC 7.1.1.7]
* BFV63_17970: cytochrome d ubiquinol oxidase subunit II [K00426; EC 7.1.1.7]
* BFV63_06445: cyd operon protein YbgT [K00424; EC 7.1.1.7]
* BFV63_18785: outer membrane channel protein TolC [K12340]
* BFV63_00575: polysaccharide export protein Wza [K01991]
* BFV63_04290: polysaccharide export protein Wza [K01991]
* BFV63_14360: polysaccharide export protein Wza [K01991]
* BFV63_14585: polysaccharide export protein Wza [K01991]
* BFV63_00580: protein tyrosine phosphatase [K25307; EC 3.1.3.48]
* BFV63_14355: protein tyrosine phosphatase [K25307; EC 3.1.3.48]
* BFV63_14580: protein tyrosine phosphatase [K25307; EC 3.1.3.48]
* BFV63_00585: protein-tyrosine kinase [K16692; EC 2.7.10.3]
* BFV63_04300: tyrosine protein kinase [K16692; EC 2.7.10.3]
* BFV63_14350: tyrosine-protein kinase [K16692; EC 2.7.10.3]
* BFV63_14575: protein-tyrosine kinase [K16692; EC 2.7.10.3]
* BFV63_00820: UDP-N-acetylglucosamine 2-epimerase [K01791; EC 5.1.3.14]
* wecC (BFV63_00825): UDP-N-acetyl-D-mannosamine dehydrogenase [K02472; EC 1.1.1.336]
* BFV63_06605: acyl-CoA thioesterase [K01051; EC 3.1.1.11]
* BFV63_08085: flagellar biosynthesis anti-sigma factor FlgM [K02398]
